AGORA2 Romboutsia nov ERR1022375: genome-scale metabolic model of Romboutsia nov ERR1022375 (version 2.01)
AGORA2 reconstructs the metabolism of human-associated microbes: drafts from KBase/ModelSEED refined with the DEMETER pipeline (Heinken et al. 2023, PMID 36658342).

The model has 1045 reactions, 966 metabolites and 755 genes. Metabolites by compartment: cytosol 844, extracellular space 122.

Subsystems (reactions, genes):
- Glycerophospholipid metabolism: 160, 24
- Exchange/demand reaction: 133, 111
- Transport, extracellular: 129, 131
- Fatty acid synthesis: 77, 5
- Nucleotide interconversion: 46, 35
- Cell wall biosynthesis: 30, 21
- Glycolysis/gluconeogenesis: 26, 38
- Vitamin B12 metabolism: 25, 13
- Pyrimidine synthesis: 23, 17
- Folate metabolism: 22, 16
- Valine, leucine, and isoleucine metabolism: 18, 7
- Peptide metabolism: 18, 4
- Pentose phosphate pathway: 16, 27
- Pyruvate metabolism: 15, 24
- Aminosugar metabolism: 14, 17
- NAD metabolism: 14, 14
- Terpenoid backbone biosynthesis: 14, 9
- Methionine and cysteine metabolism: 13, 18
- Starch and sucrose metabolism: 13, 11
- Ubiquinone and other terpenoid-quinone biosynthesis: 13, 0
- Glycine, serine, alanine, and threonine metabolism: 13, 17
- Arginine and proline metabolism: 12, 19
- Purine synthesis: 11, 9
- Reactions with no subsystem: 11, 16
- Phenylalanine metabolism: 11, 11
- Glyoxylate and dicarboxylate metabolism: 11, 7
- Purine catabolism: 10, 12
- Pentose and glucuronate interconversions: 9, 10
- Alanine and aspartate metabolism: 9, 17
- Vitamin B2 metabolism: 9, 8
- CoA synthesis: 8, 6
- Pyrimidine catabolism: 8, 8
- Vitamin B6 metabolism: 7, 5
- Lysine metabolism: 7, 7
- Fructose and mannose metabolism: 7, 10
- Citric acid cycle: 6, 10
- Galactose metabolism: 6, 13
- Biotin metabolism: 5, 9
- Heme synthesis: 5, 5
- Glutamate metabolism: 5, 12
- Tyrosine metabolism: 4, 8
- Nucleotide salvage pathway: 4, 5
- Cholesterol metabolism: 4, 4
- Plant polysaccharide degradation: 4, 3
- Propanoate metabolism: 3, 8
- Beta-alanine metabolism: 3, 1
- Ascorbate and aldarate metabolism: 3, 2
- Histidine metabolism: 3, 5
- Fatty acid oxidation: 2, 3
- Glutathione metabolism: 2, 4
- Sulfur metabolism: 2, 5
- Nucleotide sugar metabolism: 2, 7
- Urea cycle: 2, 1
- tRNA Charging: 2, 2
- Nitrogen metabolism: 2, 1
- Unassigned: 2, 6
- ROS detoxification: 2, 2
- Thiamine metabolism: 2, 7
- Tetrahydrobiopterin metabolism: 1, 1
- Miscellaneous: 1, 1
- Naphthalene degradation: 1, 1
- Oxidative phosphorylation: 1, 1
- Lipoate metabolism: 1, 2
- Biosynthesis of siderophore group nonribosomal peptides: 1, 1
- Selenoamino acid metabolism: 1, 1
- Lipopolysaccharide biosynthesis: 1, 4